Lactobacillus sucicola DSM 21376 = JCM 15457 (Tjmoutinho/Lactobacillus): genome-scale metabolic model of Liquorilactobacillus sucicola DSM 21376 = JCM 15457
File 1423806.3.xml in the GitHub repository Tjmoutinho/Lactobacillus.

The model has 1092 reactions, 1151 metabolites and 588 genes. Metabolites by compartment: cytosol 1057, extracellular 94.
The model file names no subsystems; reactions are grouped by the subsystem or pathway that their identifiers have in BiGG, VMH, KEGG or MetaCyc, so a group may be only a fragment of its pathway.

Subsystems (reactions, genes):
- Reactions with no subsystem: 292, 211
- Transport: 101, 93
- Exchange and demand reactions: 95, 0
- Pyrimidine metabolism: 40, 36
- Purine metabolism: 39, 37
- Arginine and proline metabolism: 24, 23
- Glycolysis / Gluconeogenesis: 20, 28
- Fatty acid biosynthesis: 19, 6
- Cysteine and methionine metabolism: 18, 21
- Glycine, serine and threonine metabolism: 18, 27
- Galactose metabolism: 14, 17
- Histidine metabolism: 14, 14
- Phenylalanine, tyrosine and tryptophan biosynthesis: 14, 13
- Porphyrin and chlorophyll metabolism: 14, 2
- Pantothenate and CoA biosynthesis: 13, 8
- Alanine, aspartate and glutamate metabolism: 13, 19
- Amino sugar and nucleotide sugar metabolism: 13, 14
- Ubiquinone and other terpenoid-quinone biosynthesis: 12, 11
- Pentose phosphate pathway: 12, 16
- One carbon pool by folate: 11, 7
- Glycerophospholipid metabolism: 10, 11
- Fructose and mannose metabolism: 10, 12
- Terpenoid backbone biosynthesis: 10, 9
- Folate biosynthesis: 8, 3
- Citrate cycle (TCA cycle): 8, 6
- Propanoate metabolism: 8, 13
- Pentose and glucuronate interconversions: 8, 9
- Riboflavin metabolism: 8, 5
- Nicotinate and nicotinamide metabolism: 8, 8
- Peptidoglycan biosynthesis: 7, 5
- Lysine biosynthesis: 7, 4
- Vitamin B6 metabolism: 7, 6
- Pyruvate metabolism: 7, 12
- Valine, leucine and isoleucine biosynthesis: 7, 5
- Naphthalene degradation: 7, 3
- Primary bile acid biosynthesis: 6, 3
- Fatty acid elongation: 6, 1
- Anthocyanin biosynthesis: 6, 1
- Glutathione metabolism: 5, 5
- Glyoxylate and dicarboxylate metabolism: 5, 6
- Valine, leucine and isoleucine degradation: 5, 3
- Thiamine metabolism: 5, 4
- Starch and sucrose metabolism: 4, 7
- Streptomycin biosynthesis: 4, 4
- Atrazine degradation: 4, 2
- Retinol metabolism: 4, 3
- Carbon fixation in photosynthetic organisms: 4, 6
- Tryptophan metabolism: 4, 3
- Methane metabolism: 3, 5
- Phenylalanine metabolism: 3, 3
- Glycerolipid metabolism: 3, 4
- Taurine and hypotaurine metabolism: 3, 6
- Inositol phosphate metabolism: 3, 2
- Geraniol degradation: 3, 1
- D-Alanine metabolism: 3, 2
- superpathway of chorismate metabolism: 3, 1
- Drug metabolism - cytochrome P450: 3, 2
- D-Glutamine and D-glutamate metabolism: 3, 3
- Tyrosine metabolism: 3, 4
- Limonene and pinene degradation: 2, 1
- glycerol-3-phosphate to cytochrome bo oxidase electron transfer: 2, 1
- beta-Alanine metabolism: 2, 2
- Ascorbate and aldarate metabolism: 2, 2
- Fatty Acid Degradation: 2, 3
- Steroid biosynthesis: 2, 1
- Arachidonic acid metabolism: 2, 1
- Ether lipid metabolism: 2, 1
- Polycyclic aromatic hydrocarbon degradation: 2, 1
- Lysine degradation: 2, 2
- Chloroalkane and chloroalkene degradation: 2, 2
- Butanoate metabolism: 2, 3
- Carotenoid biosynthesis: 2, 3
- Benzoate degradation: 2, 3
- long-chain fatty acid activation: 2, 1
- Drug metabolism - other enzymes: 2, 2
- Biosynthesis of siderophore group nonribosomal peptides: 1, 2
- S-adenosyl-L-methionine cycle I: 1, 2
- superpathway of purines degradation in plants: 1, 1
- homospermidine biosynthesis: 1, 1
- (aminomethyl)phosphonate degradation: 1, 1
- Tropane, piperidine and pyridine alkaloid biosynthesis: 1, 1
- Phosphonate and phosphinate metabolism: 1, 1
- pyruvate fermentation to opines: 1, 1
- poly(ribitol phosphate) wall teichoic acid biosynthesis I (B. subtilis): 1, 1
- fructan biosynthesis: 1, 2
- glycerol degradation I: 1, 3
- citrate lyase activation: 1, 1
- Clavulanic acid biosynthesis: 1, 2
- Aminobenzoate degradation: 1, 1
- Synthesis and degradation of ketone bodies: 1, 1
- Lipoic acid metabolism: 1, 2
- succinoglycan biosynthesis: 1, 2
- superoxide radicals degradation: 1, 1
- Flavone and flavonol biosynthesis: 1, 2
- rubber biosynthesis: 1, 1
- Nitrogen metabolism: 1, 1
- sophoraflavanone G biosynthesis: 1, 1
- glycerol degradation V: 1, 3
- heterolactic fermentation: 1, 1
- ATP biosynthesis: 1, 5
- Lipopolysaccharide biosynthesis: 1, 1
- superpathway of methylglyoxal degradation: 1, 2
- aerobic respiration I (cytochrome c): 1, 1
- 4-hydroxyphenylacetate degradation: 1, 1
- dibenzothiophene desulfurization: 1, 3
- acetoin degradation: 1, 6
- Cyanoamino acid metabolism: 1, 1
- Metabolism of xenobiotics by cytochrome P450: 1, 2
- Glycosphingolipid biosynthesis - ganglio series: 1, 1
- L-methionine salvage from L-homocysteine: 1, 1
- L-lysine biosynthesis V: 1, 1
- Sesquiterpenoid and triterpenoid biosynthesis: 1, 1
- superpathway of cytosolic glycolysis (plants), pyruvate dehydrogenase and TCA cycle: 1, 1
- Styrene degradation: 1, 1
- C5-Branched dibasic acid metabolism: 1, 1
- sedoheptulose bisphosphate bypass: 1, 2
- L-cysteine degradation III: 1, 1
- pentose phosphate pathway (oxidative branch) I: 1, 1
- 2'-deoxymugineic acid phytosiderophore biosynthesis: 1, 1
- superpathway of pentose and pentitol degradation: 1, 1
- L-isoleucine degradation I: 1, 0
- superpathway of branched chain amino acid biosynthesis: 1, 0
- enterobacterial common antigen biosynthesis: 1, 0
- L-leucine degradation I: 1, 0

Biomass reaction GramPositiveBiomass auto biomass: 41.2914 ATP + 0.00793966 NAD + 0.00793966 NADP + 0.00793966 CoA + 0.00793966 FAD + 0.00793966 Pyridoxal phosphate + 0.00793966 S-Adenosyl-L-methionine + 0.261005 L-Glutamate + 0.00793966 Heme + 0.00793966 Mn2+ + 0.409331 Glycine + 0.00793966 Zn2+ + 0.267561 L-Alanine + 0.0424026 GTP + 0.323695 L-Lysine + 0.148326 L-Aspartate + 0.00793966 GSH + 0.00793966 Sulfate + 0.193398 L-Arginine + 0.0261242 CTP + 0.261005 L-Glutamine + 0.216753 L-Serine + 0.00793966 TPP + 0.00793966 Cu2+ + 0.113498 L-Methionine + 0.0282247 UTP + 0.00793966 Ca2+ + 0.0544956 L-Tryptophan + 0.176189 L-Phenylalanine + 41.257 H+ + 0.11104 L-Tyrosine + 0.056954 L-Cysteine + 0.00793966 Tetrahydrofolate + 0.00793966 Cl- + 0.34746 L-Leucine + 0.0165372 dATP + 0.00793966 Putrescine + 0.0819482 L-Histidine + 0.161028 L-Proline + 0.148326 L-Asparagine + 0.00793966 Co2+ + 0.307716 L-Valine + 0.186842 L-Threonine + 0.00793966 Calomide + 0.00793966 10-Formyltetrahydrofolate + 0.00793966 K+ + 0.00793966 Riboflavin + 0.0103394 dGTP + 0.00793966 Mg + 0.00793966 Spermidine + 0.270429 L-Isoleucine + 0.00793966 5-Methyltetrahydrofolate + 0.0103394 dCTP + 0.0165372 TTP + 0.00793966 Siroheme + 0.00180606 Bactoprenyl diphosphate + 0.00793966 Fe2+ + 0.00793966 fe3 + 0.00180606 tcam + 0.00793966 ACP + 0.00793966 2-Demethylmenaquinone 8 + 0.00793966 Menaquinone 8 + 0.00858713 phosphatidylethanolamine dioctadecanoyl + 0.00858713 Phosphatidylglycerol dioctadecanoyl + 0.00793966 Ubiquinone-8 + 0.00180606 Peptidoglycan polymer (n subunits) + 0.00180606 glycerol teichoic acid (n=45), linked, unsubstituted + 0.00180606 glycerol teichoic acid (n=45), linked, D-ala substituted + 0.00180606 glycerol teichoic acid (n=45), linked, glucose substituted + 0.00858713 Diisoheptadecanoylphosphatidylethanolamine + 0.00858713 Dianteisoheptadecanoylphosphatidylethanolamine + 0.00858713 Diisoheptadecanoylphosphatidylglycerol + 0.00858713 Dianteisoheptadecanoylphosphatidylglycerol + 0.00180606 Stearoyllipoteichoic acid (n=24), linked, unsubstituted + 0.00180606 Isoheptadecanoyllipoteichoic acid (n=24), linked, unsubstituted + 0.00180606 Anteisoheptadecanoyllipoteichoic acid (n=24), linked, unsubstituted + 0.00180606 Stearoyllipoteichoic acid (n=24), linked, glucose substituted + 0.00180606 Isoheptadecanoyllipoteichoic acid (n=24), linked, glucose substituted + 0.00180606 Anteisoheptadecanoyllipoteichoic acid (n=24), linked, glucose substituted + 0.00180606 Stearoyllipoteichoic acid (n=24), linked, N-acetyl-D-glucosamine + 0.00180606 Isoheptadecanoyllipoteichoic acid (n=24), linked, N-acetyl-D-glucosamine + 0.00180606 Anteisoheptadecanoyllipoteichoic acid (n=24), linked, N-acetyl-D-glucosamine + 0.00180606 Stearoyllipoteichoic acid (n=24), linked, D-alanine substituted + 0.00180606 Isoheptadecanoyllipoteichoic acid (n=24), linked, D-alanine substituted + 0.00180606 Anteisoheptadecanoyllipoteichoic acid (n=24), linked, D-alanine substituted + 0.00858713 Stearoylcardiolipin (B. subtilis) + 0.00858713 Isoheptadecanoylcardiolipin (B. subtilis) + 0.00858713 Anteisoheptadecanoylcardiolipin (B. subtilis) + Protein biosynthesis + DNA replication + RNA transcription => 45.354 H2O + 41.257 ADP + 41.2491 Phosphate + 0.184899 PPi + 0.00793966 Dimethylbenzimidazole + 0.00793966 Cobinamide + Biomass + 0.00793966 apo-ACP + 0.00722423 Peptidoglycan polymer (n-1 subunits)